Cardiolipin Biosynthesis CL(i-12:0/i-21:0/i-17:0/i-24:0) (SMP0054186, PW055094)

Organism: Homo sapiens
Category: Disease

Description
Cardiolipin (CL) is an important component of the inner mitochondrial membrane where it constitutes about 20% of the total lipid composition. It is essential for the optimal function of numerous enzymes that are involved in mitochondrial energy metabolism. (Wikipedia) Cardiolipin biosynthesis occurs mainly in the mitochondria, but there also exists an alternative synthesis route for CDP-diacylglycerol that takes place in the endoplasmic reticulum. This second route may supplement this pathway. All membrane-localized enzymes are coloured dark green in the image. First, dihydroxyacetone phosphate (or glycerone phosphate) from glycolysis is used by the cytosolic enzyme glycerol-3-phosphate dehydrogenase [NAD(+)] to synthesize sn-glycerol 3-phosphate. Second, the mitochondrial outer membrane enzyme glycerol-3-phosphate acyltransferase esterifies an acyl-group to the sn-1 position of sn-glycerol 3-phosphate to form 1-acyl-sn-glycerol 3-phosphate (lysophosphatidic acid or LPA). Third, the enzyme 1-acyl-sn-glycerol-3-phosphate acyltransferase converts LPA into phosphatidic acid (PA or 1,2-diacyl-sn-glycerol 3-phosphate) by esterifying an acyl-group to the sn-2 position of the glycerol backbone. PA is then transferred to the inner mitochondrial membrane to continue cardiolipin synthesis. Fourth, magnesium-dependent phosphatidate cytidylyltransferase catalyzes the conversion of PA into CDP-diacylglycerol. Fifth, CDP-diacylglycerol--glycerol-3-phosphate 3-phosphatidyltransferase synthesizes phosphatidylglycerophosphate (PGP). Sixth, phosphatidylglycerophosphatase and protein-tyrosine phosphatase dephosphorylates PGP to form phosphatidylglycerol (PG). Last, cardiolipin synthase catalyzes the synthesis of cardiolipin by transferring a phosphatidyl group from a second CDP-diacylglycerol to PG. It requires a divalent metal cation cofactor. Newly synthesized cardiolipins undergo remodeling, a process carried out by the enzyme tafazzin. A mutated tafazzin gene disrupts this post-synthetic remodeling and causes Barth syndrome (BTHS), an X-linked human disease (PMID: 16973164). BTHS patients seem to lack acyl specificity and consequently, many potential cardiolipin species can exist (PMID: 16226238).

Reactions and transport
1. NADH + Dihydroxyacetone phosphate + Hydrogen Ion => NAD + Glycerol 3-phosphate; catalyst: Glycerol-3-phosphate dehydrogenase [NAD(+)], cytoplasmic (GPD1)
2. Isododecanoyl-CoA + Glycerol 3-phosphate => Coenzyme A + LPA(i-12:0/0:0); catalyst: Glycerol-3-phosphate acyltransferase 1, mitochondrial (GPAM)
3. LPA(i-12:0/0:0) + Isoheneicosanoyl-CoA => Coenzyme A + PA(i-12:0/i-21:0); catalyst: 1-acyl-sn-glycerol-3-phosphate acyltransferase epsilon (AGPAT5)
4. Cytidine triphosphate + PA(i-12:0/i-21:0) => CDP-DG(i-12:0/i-21:0) + Pyrophosphate; catalyst: Phosphatidate cytidylyltransferase 2 (CDS2); EC 2.7.7.41
5. CDP-DG(i-12:0/i-21:0) + Glycerol 3-phosphate => Cytidine monophosphate + PGP(i-12:0/i-21:0); catalyst: CDP-diacylglycerol--glycerol-3-phosphate 3-phosphatidyltransferase, mitochondrial (PGS1); EC 2.7.8.5
6. Water + PGP(i-12:0/i-21:0) => Phosphate + PG(i-12:0/i-21:0); catalyst: Phosphatidylglycerophosphatase and protein-tyrosine phosphatase 1 (PTPMT1)
7. PG(i-12:0/i-21:0) + CDP-DG(i-17:0/i-24:0) => Cytidine monophosphate + CL(i-12:0/i-21:0/i-17:0/i-24:0); catalyst: Cardiolipin synthase (CRLS1)

Linked pathways
Glycolysis via Dihydroxyacetone phosphate

Proteins
Phosphatidate cytidylyltransferase 2 (CDS2, O95674); Cardiolipin synthase (CRLS1, Q9UJA2); CDP-diacylglycerol--glycerol-3-phosphate 3-phosphatidyltransferase, mitochondrial (PGS1, Q32NB8); Glycerol-3-phosphate acyltransferase 1, mitochondrial (GPAM, Q9HCL2); Glycerol-3-phosphate dehydrogenase [NAD(+)], cytoplasmic (GPD1, P21695); Phosphatidylglycerophosphatase and protein-tyrosine phosphatase 1 (PTPMT1, Q8WUK0); 1-acyl-sn-glycerol-3-phosphate acyltransferase epsilon (AGPAT5, Q9NUQ2)

Metabolites
CDP-DG(i-12:0/i-21:0); CDP-DG(i-17:0/i-24:0); CL(i-12:0/i-21:0/i-17:0/i-24:0); Coenzyme A; Cytidine monophosphate; Cytidine triphosphate; Dihydroxyacetone phosphate; Glycerol 3-phosphate; Hydrogen Ion; Isododecanoyl-CoA; Isoheneicosanoyl-CoA; LPA(i-12:0/0:0); NAD; NADH; PA(i-12:0/i-21:0); PG(i-12:0/i-21:0); PGP(i-12:0/i-21:0); Phosphate; Pyrophosphate; Water

References
PMID 16678169, PMID 21173190, PMID 22409430, PMID 18238778, PMID 16460752, PMID 24549054, PMID 7772607, PMID 14702039, PMID 17974005